A KEGG organism pathway
Organism: Fervidobacterium islandicum (Prokaryotes > Bacteria > Thermotogota > Fervidobacterium) (part 1 of 5)
The steps and any description are KEGG's general ones. This genome's genes are matched to them by orthology.

Reaction sequence 1:
Step 1: Acetyl-[acyl-carrier protein] + Malonyl-[acyl-carrier protein] <=> Acetoacetyl-[acp]. Acetyl-[acyl-carrier protein] + Malonyl-[acyl-carrier protein] <=> Acetoacetyl-[acp] + CO2 + Acyl-carrier protein (R04355, EC 2.3.1.179). Catalysed by 3-oxoacyl-[acyl-carrier-protein] synthase II: fabF (NA23_04355).
Step 2: Acetoacetyl-[acp] <=> (3R)-3-Hydroxybutanoyl-[acyl-carrier protein]. (3R)-3-Hydroxybutanoyl-[acyl-carrier protein] + NADP+ <=> Acetoacetyl-[acp] + NADPH + H+ (R04533, EC 1.1.1.100). Catalysed by 3-oxoacyl-[acyl-carrier protein] reductase: NA23_01205, fabG (NA23_04330).
Step 3: (3R)-3-Hydroxybutanoyl-[acyl-carrier protein] <=> But-2-enoyl-[acyl-carrier protein]. (3R)-3-Hydroxybutanoyl-[acyl-carrier protein] <=> But-2-enoyl-[acyl-carrier protein] + H2O (R04428, EC 4.2.1.59). Catalysed by 3-hydroxyacyl-[acyl-carrier-protein] dehydratase: fabZ (NA23_04350).
Step 4: But-2-enoyl-[acyl-carrier protein] <=> Butyryl-[acp]. Butyryl-[acp] + NAD+ <=> But-2-enoyl-[acyl-carrier protein] + NADH + H+ (R04429, EC 1.3.1.9). Catalysed by enoyl-[acyl-carrier protein] reductase II: fabK (NA23_04345).
Step 5: Butyryl-[acp] + Malonyl-[acyl-carrier protein] <=> 3-Oxohexanoyl-[acp]. Butyryl-[acp] + Malonyl-[acyl-carrier protein] <=> 3-Oxohexanoyl-[acp] + CO2 + Acyl-carrier protein (R04952, EC 2.3.1.179). Catalysed by 3-oxoacyl-[acyl-carrier-protein] synthase II: fabF.
Step 6: 3-Oxohexanoyl-[acp] <=> (3R)-3-Hydroxyhexanoyl-[acyl-carrier protein]. (3R)-3-Hydroxyhexanoyl-[acyl-carrier protein] + NADP+ <=> 3-Oxohexanoyl-[acp] + NADPH + H+ (R04953, EC 1.1.1.100). Catalysed by 3-oxoacyl-[acyl-carrier protein] reductase: NA23_01205, fabG.
Step 7: (3R)-3-Hydroxyhexanoyl-[acyl-carrier protein] <=> trans-Hex-2-enoyl-[acp]. (3R)-3-Hydroxyhexanoyl-[acyl-carrier protein] <=> trans-Hex-2-enoyl-[acp] + H2O (R04954, EC 4.2.1.59). Catalysed by 3-hydroxyacyl-[acyl-carrier-protein] dehydratase: fabZ.
Step 8: trans-Hex-2-enoyl-[acp] <=> Hexanoyl-[acp]. Hexanoyl-[acp] + NAD+ <=> trans-Hex-2-enoyl-[acp] + NADH + H+ (R04955, EC 1.3.1.9). Catalysed by enoyl-[acyl-carrier protein] reductase II: fabK.
Step 9: Hexanoyl-[acp] + Malonyl-[acyl-carrier protein] <=> 3-Oxooctanoyl-[acp]. Hexanoyl-[acp] + Malonyl-[acyl-carrier protein] <=> 3-Oxooctanoyl-[acp] + CO2 + Acyl-carrier protein (R04957, EC 2.3.1.179). Catalysed by 3-oxoacyl-[acyl-carrier-protein] synthase II: fabF.
Step 10: 3-Oxooctanoyl-[acp] <=> (3R)-3-Hydroxyoctanoyl-[acyl-carrier protein]. (3R)-3-Hydroxyoctanoyl-[acyl-carrier protein] + NADP+ <=> 3-Oxooctanoyl-[acp] + NADPH + H+ (R04536, EC 1.1.1.100). Catalysed by 3-oxoacyl-[acyl-carrier protein] reductase: NA23_01205, fabG.
Step 11: (3R)-3-Hydroxyoctanoyl-[acyl-carrier protein] <=> trans-Oct-2-enoyl-[acp]. (3R)-3-Hydroxyoctanoyl-[acyl-carrier protein] <=> trans-Oct-2-enoyl-[acp] + H2O (R04537, EC 4.2.1.59). Catalysed by 3-hydroxyacyl-[acyl-carrier-protein] dehydratase: fabZ.
Step 12: trans-Oct-2-enoyl-[acp] <=> Octanoyl-[acp]. Octanoyl-[acp] + NAD+ <=> trans-Oct-2-enoyl-[acp] + NADH + H+ (R04958, EC 1.3.1.9). Catalysed by enoyl-[acyl-carrier protein] reductase II: fabK.
Step 13: Octanoyl-[acp] + Malonyl-[acyl-carrier protein] <=> 3-Oxodecanoyl-[acp]. Octanoyl-[acp] + Malonyl-[acyl-carrier protein] <=> 3-Oxodecanoyl-[acp] + CO2 + Acyl-carrier protein (R04960, EC 2.3.1.179). Catalysed by 3-oxoacyl-[acyl-carrier-protein] synthase II: fabF.
Step 14: 3-Oxodecanoyl-[acp] <=> (3R)-3-Hydroxydecanoyl-[acyl-carrier protein]. (3R)-3-Hydroxydecanoyl-[acyl-carrier protein] + NADP+ <=> 3-Oxodecanoyl-[acp] + NADPH (R04534, EC 1.1.1.100). Catalysed by 3-oxoacyl-[acyl-carrier protein] reductase: NA23_01205, fabG.
Step 15: (3R)-3-Hydroxydecanoyl-[acyl-carrier protein] <=> trans-Dec-2-enoyl-[acp]. (3R)-3-Hydroxydecanoyl-[acyl-carrier protein] <=> trans-Dec-2-enoyl-[acp] + H2O (R04535, EC 4.2.1.59). Catalysed by 3-hydroxyacyl-[acyl-carrier-protein] dehydratase: fabZ.
Step 16: trans-Dec-2-enoyl-[acp] <=> Decanoyl-[acp]. Decanoyl-[acp] + NAD+ <=> trans-Dec-2-enoyl-[acp] + NADH + H+ (R04961, EC 1.3.1.9). Catalysed by enoyl-[acyl-carrier protein] reductase II: fabK.
Step 17: Decanoyl-[acp] + Malonyl-[acyl-carrier protein] <=> 3-Oxododecanoyl-[acp]. Decanoyl-[acp] + Malonyl-[acyl-carrier protein] <=> 3-Oxododecanoyl-[acp] + CO2 + Acyl-carrier protein (R04963, EC 2.3.1.179). Catalysed by 3-oxoacyl-[acyl-carrier-protein] synthase II: fabF.
Step 18: 3-Oxododecanoyl-[acp] <=> (3R)-3-Hydroxydodecanoyl-[acyl-carrier protein]. (3R)-3-Hydroxydodecanoyl-[acyl-carrier protein] + NADP+ <=> 3-Oxododecanoyl-[acp] + NADPH + H+ (R04964, EC 1.1.1.100). Catalysed by 3-oxoacyl-[acyl-carrier protein] reductase: NA23_01205, fabG.
Step 19: (3R)-3-Hydroxydodecanoyl-[acyl-carrier protein] <=> trans-Dodec-2-enoyl-[acp]. (3R)-3-Hydroxydodecanoyl-[acyl-carrier protein] <=> trans-Dodec-2-enoyl-[acp] + H2O (R04965, EC 4.2.1.59). Catalysed by 3-hydroxyacyl-[acyl-carrier-protein] dehydratase: fabZ.
Step 20: trans-Dodec-2-enoyl-[acp] <=> Dodecanoyl-[acyl-carrier protein]. Dodecanoyl-[acyl-carrier protein] + NAD+ <=> trans-Dodec-2-enoyl-[acp] + NADH + H+ (R04724, EC 1.3.1.9). Catalysed by enoyl-[acyl-carrier protein] reductase II: fabK.
Step 21: Dodecanoyl-[acyl-carrier protein] + Malonyl-[acyl-carrier protein] <=> 3-Oxotetradecanoyl-[acp]. Dodecanoyl-[acyl-carrier protein] + Malonyl-[acyl-carrier protein] <=> 3-Oxotetradecanoyl-[acp] + CO2 + Acyl-carrier protein (R04726, EC 2.3.1.179). Catalysed by 3-oxoacyl-[acyl-carrier-protein] synthase II: fabF.
Step 22: 3-Oxotetradecanoyl-[acp] <=> (3R)-3-Hydroxytetradecanoyl-[acyl-carrier protein]. (3R)-3-Hydroxytetradecanoyl-[acyl-carrier protein] + NADP+ <=> 3-Oxotetradecanoyl-[acp] + NADPH + H+ (R04566, EC 1.1.1.100). Catalysed by 3-oxoacyl-[acyl-carrier protein] reductase: NA23_01205, fabG.
Step 23: (3R)-3-Hydroxytetradecanoyl-[acyl-carrier protein] <=> trans-Tetradec-2-enoyl-[acp]. (3R)-3-Hydroxytetradecanoyl-[acyl-carrier protein] <=> trans-Tetradec-2-enoyl-[acp] + H2O (R04568, EC 4.2.1.59). Catalysed by 3-hydroxyacyl-[acyl-carrier-protein] dehydratase: fabZ.
Step 24: trans-Tetradec-2-enoyl-[acp] <=> Tetradecanoyl-[acp]. Tetradecanoyl-[acp] + NAD+ <=> trans-Tetradec-2-enoyl-[acp] + NADH + H+ (R04966, EC 1.3.1.9). Catalysed by enoyl-[acyl-carrier protein] reductase II: fabK.
Step 25: Tetradecanoyl-[acp] + Malonyl-[acyl-carrier protein] <=> 3-Oxohexadecanoyl-[acp]. Tetradecanoyl-[acp] + Malonyl-[acyl-carrier protein] <=> 3-Oxohexadecanoyl-[acp] + CO2 + Acyl-carrier protein (R04968, EC 2.3.1.179). Catalysed by 3-oxoacyl-[acyl-carrier-protein] synthase II: fabF.
Step 26: 3-Oxohexadecanoyl-[acp] <=> (3R)-3-Hydroxypalmitoyl-[acyl-carrier protein]. (3R)-3-Hydroxypalmitoyl-[acyl-carrier protein] + NADP+ <=> 3-Oxohexadecanoyl-[acp] + NADPH + H+ (R04543, EC 1.1.1.100). Catalysed by 3-oxoacyl-[acyl-carrier protein] reductase: NA23_01205, fabG.
Step 27: (3R)-3-Hydroxypalmitoyl-[acyl-carrier protein] <=> trans-Hexadec-2-enoyl-[acp]. (3R)-3-Hydroxypalmitoyl-[acyl-carrier protein] <=> trans-Hexadec-2-enoyl-[acp] + H2O (R04544, EC 4.2.1.59). Catalysed by 3-hydroxyacyl-[acyl-carrier-protein] dehydratase: fabZ.
Step 28: trans-Hexadec-2-enoyl-[acp] <=> Hexadecanoyl-[acp]. Hexadecanoyl-[acp] + NAD+ <=> trans-Hexadec-2-enoyl-[acp] + NADH + H+ (R04969, EC 1.3.1.9). Catalysed by enoyl-[acyl-carrier protein] reductase II: fabK.

Reaction sequence 2:
Step 1: 5-Phospho-alpha-D-ribose 1-diphosphate + L-Glutamine <=> 5-Phosphoribosylamine. 5-Phosphoribosylamine + Diphosphate + L-Glutamate <=> L-Glutamine + 5-Phospho-alpha-D-ribose 1-diphosphate + H2O (R01072, EC 2.4.2.14). Catalysed by amidophosphoribosyltransferase: purF (NA23_09820).
Step 2: 5-Phosphoribosylamine <=> 5'-Phosphoribosylglycinamide. ATP + 5-Phosphoribosylamine + Glycine <=> ADP + Orthophosphate + 5'-Phosphoribosylglycinamide (R04144, EC 6.3.4.13). Catalysed by phosphoribosylamine---glycine ligase: purD (NA23_09840).
Step 3: 5'-Phosphoribosylglycinamide <=> 5'-Phosphoribosyl-N-formylglycinamide. 10-Formyltetrahydrofolate + 5'-Phosphoribosylglycinamide <=> Tetrahydrofolate + 5'-Phosphoribosyl-N-formylglycinamide (R04325, EC 2.1.2.2). Catalysed by phosphoribosylglycinamide formyltransferase 1: purN (NA23_09825).
Step 4: 5'-Phosphoribosyl-N-formylglycinamide <=> 2-(Formamido)-N1-(5'-phosphoribosyl)acetamidine. ATP + 5'-Phosphoribosyl-N-formylglycinamide + L-Glutamine + H2O <=> ADP + Orthophosphate + 2-(Formamido)-N1-(5'-phosphoribosyl)acetamidine + L-Glutamate (R04463, EC 6.3.5.3). Catalysed by phosphoribosylformylglycinamidine synthase subunit PurS: purS (NA23_06920); phosphoribosylformylglycinamidine synthase subunit PurQ / glutaminase: purQ (NA23_06925); phosphoribosylformylglycinamidine synthase subunit PurL: purL (NA23_06930).
Step 5: 2-(Formamido)-N1-(5'-phosphoribosyl)acetamidine <=> Aminoimidazole ribotide. ATP + 2-(Formamido)-N1-(5'-phosphoribosyl)acetamidine <=> ADP + Orthophosphate + Aminoimidazole ribotide (R04208, EC 6.3.3.1). Catalysed by phosphoribosylformylglycinamidine cyclo-ligase: NA23_09850.
Step 6: Aminoimidazole ribotide <=> 5-Carboxyamino-1-(5-phospho-D-ribosyl)imidazole. ATP + Aminoimidazole ribotide + HCO3- <=> ADP + Orthophosphate + 5-Carboxyamino-1-(5-phospho-D-ribosyl)imidazole (R07404, EC 6.3.4.18). Catalysed by 5-(carboxyamino)imidazole ribonucleotide synthase: NA23_06905.
Step 7: 5-Carboxyamino-1-(5-phospho-D-ribosyl)imidazole <=> 1-(5-Phospho-D-ribosyl)-5-amino-4-imidazolecarboxylate (R07405, EC 5.4.99.18). Catalysed by 5-(carboxyamino)imidazole ribonucleotide mutase: purE (NA23_06910).
Step 8: 1-(5-Phospho-D-ribosyl)-5-amino-4-imidazolecarboxylate <=> 1-(5'-Phosphoribosyl)-5-amino-4-(N-succinocarboxamide)-imidazole. ATP + 1-(5-Phospho-D-ribosyl)-5-amino-4-imidazolecarboxylate + L-Aspartate <=> ADP + Orthophosphate + 1-(5'-Phosphoribosyl)-5-amino-4-(N-succinocarboxamide)-imidazole (R04591, EC 6.3.2.6). Catalysed by phosphoribosylaminoimidazole-succinocarboxamide synthase: NA23_06915.
Step 9: 1-(5'-Phosphoribosyl)-5-amino-4-(N-succinocarboxamide)-imidazole <=> 1-(5'-Phosphoribosyl)-5-amino-4-imidazolecarboxamide. 1-(5'-Phosphoribosyl)-5-amino-4-(N-succinocarboxamide)-imidazole <=> Fumarate + 1-(5'-Phosphoribosyl)-5-amino-4-imidazolecarboxamide (R04559, EC 4.3.2.2). Catalysed by adenylosuccinate lyase: purB (NA23_09965).
Step 10: 1-(5'-Phosphoribosyl)-5-amino-4-imidazolecarboxamide <=> 1-(5'-Phosphoribosyl)-5-formamido-4-imidazolecarboxamide. 10-Formyltetrahydrofolate + 1-(5'-Phosphoribosyl)-5-amino-4-imidazolecarboxamide <=> Tetrahydrofolate + 1-(5'-Phosphoribosyl)-5-formamido-4-imidazolecarboxamide (R04560, EC 2.1.2.3). Catalysed by phosphoribosylaminoimidazolecarboxamide formyltransferase / IMP cyclohydrolase: NA23_07445, NA23_09835.
Step 11: 1-(5'-Phosphoribosyl)-5-formamido-4-imidazolecarboxamide <=> IMP. IMP + H2O <=> 1-(5'-Phosphoribosyl)-5-formamido-4-imidazolecarboxamide (R01127, EC 3.5.4.10). Catalysed by phosphoribosylaminoimidazolecarboxamide formyltransferase / IMP cyclohydrolase: NA23_07445, NA23_09835.

Reaction sequence 3:
Step 1: alpha-D-Glucose <=> alpha-D-Glucose 6-phosphate. ATP + alpha-D-Glucose <=> ADP + alpha-D-Glucose 6-phosphate (R01786, EC 2.7.1.2). Catalysed by glucokinase: NA23_01930, NA23_05065.
Step 2: alpha-D-Glucose 6-phosphate <=> D-Fructose 6-phosphate (R13199, EC 5.3.1.9). Catalysed by glucose-6-phosphate isomerase: NA23_07595.
Step 3: D-Fructose 6-phosphate <=> D-Fructose 1,6-bisphosphate. ATP + D-Fructose 6-phosphate <=> ADP + D-Fructose 1,6-bisphosphate (R00756, EC 2.7.1.11). Catalysed by 6-phosphofructokinase 1: pfkA (NA23_09900); 6-phosphofructokinase 2: NA23_08785; ATP-dependent phosphofructokinase / diphosphate-dependent phosphofructokinase: NA23_07300, NA23_08660.
Step 4: D-Fructose 1,6-bisphosphate <=> Glycerone phosphate + D-Glyceraldehyde 3-phosphate (R01068, EC 4.1.2.13). Catalysed by fructose-bisphosphate aldolase, class II: fba (NA23_02765).
Step 5: Glycerone phosphate <=> D-Glyceraldehyde 3-phosphate. D-Glyceraldehyde 3-phosphate <=> Glycerone phosphate (R01015, EC 5.3.1.1). Catalysed by triosephosphate isomerase (TIM): tpiA (NA23_01660).
Step 6: D-Glyceraldehyde 3-phosphate <=> 3-Phospho-D-glyceroyl phosphate. D-Glyceraldehyde 3-phosphate + Orthophosphate + NAD+ <=> 3-Phospho-D-glyceroyl phosphate + NADH + H+ (R01061, EC 1.2.1.12). Catalysed by glyceraldehyde 3-phosphate dehydrogenase (phosphorylating): gap (NA23_01650).
Step 7: 3-Phospho-D-glyceroyl phosphate <=> 3-Phospho-D-glycerate. ATP + 3-Phospho-D-glycerate <=> ADP + 3-Phospho-D-glyceroyl phosphate (R01512, EC 2.7.2.3). Catalysed by phosphoglycerate kinase: pgk (NA23_01655).
Step 8: 3-Phospho-D-glycerate <=> 2-Phospho-D-glycerate. 2-Phospho-D-glycerate <=> 3-Phospho-D-glycerate (R01518, EC 5.4.2.12). Catalysed by 2,3-bisphosphoglycerate-independent phosphoglycerate mutase: NA23_04620.
Step 9: 2-Phospho-D-glycerate <=> Phosphoenolpyruvate. 2-Phospho-D-glycerate <=> Phosphoenolpyruvate + H2O (R00658, EC 4.2.1.11). Catalysed by enolase 1/2/3: eno (NA23_09640).
Step 10: Phosphoenolpyruvate <=> Pyruvate. ATP + Pyruvate <=> ADP + Phosphoenolpyruvate (R00200, EC 2.7.1.40). Catalysed by pyruvate kinase: pyk (NA23_06355).

Reaction sequence 4:
Step 1: Oxaloacetate <=> Phosphoenolpyruvate. ATP + Oxaloacetate <=> ADP + Phosphoenolpyruvate + CO2 (R00341, EC 4.1.1.49). Catalysed by phosphoenolpyruvate carboxykinase (ATP): NA23_09150.
Step 2: Phosphoenolpyruvate <=> 2-Phospho-D-glycerate. Reaction R00658 (eno), as in step 9 of reaction sequence 3.
Step 3: 2-Phospho-D-glycerate <=> 3-Phospho-D-glycerate. Reaction R01518 (NA23_04620), as in step 8 of reaction sequence 3.
Step 4: 3-Phospho-D-glycerate <=> 3-Phospho-D-glyceroyl phosphate. Reaction R01512 (pgk), as in step 7 of reaction sequence 3.
Step 5: 3-Phospho-D-glyceroyl phosphate <=> D-Glyceraldehyde 3-phosphate. Reaction R01061 (gap), as in step 6 of reaction sequence 3.
Step 6: D-Glyceraldehyde 3-phosphate <=> Glycerone phosphate. Reaction R01015 (tpiA), as in step 5 of reaction sequence 3.
Step 7: Glycerone phosphate + D-Glyceraldehyde 3-phosphate <=> D-Fructose 1,6-bisphosphate. Reaction R01068 (fba), as in step 4 of reaction sequence 3.
Step 8: D-Fructose 1,6-bisphosphate <=> D-Fructose 6-phosphate. D-Fructose 1,6-bisphosphate + H2O <=> D-Fructose 6-phosphate + Orthophosphate (R00762, EC 3.1.3.11). Catalysed by fructose-1,6-bisphosphatase II: glpX (NA23_07900).

Reaction sequence 5:
Step 1: L-Aspartate <=> Iminoaspartate. L-Aspartate + NAD+ <=> Iminoaspartate + NADH + H+ (R07410, EC 1.4.1.21). Catalysed by aspartate dehydrogenase: nadX (NA23_08550). Alternatively: L-Aspartate + NADP+ <=> Iminoaspartate + NADPH + H+ (R07407, EC 1.4.1.21). Catalysed by aspartate dehydrogenase: nadX.
Step 2: Iminoaspartate <=> Quinolinate. Quinolinate + 2 H2O + Orthophosphate <=> Iminoaspartate + Glycerone phosphate (R04292, EC 2.5.1.72). Catalysed by quinolinate synthase: nadA (NA23_08545).
Step 3: Quinolinate <=> Nicotinate D-ribonucleotide. Nicotinate D-ribonucleotide + Diphosphate + CO2 <=> Quinolinate + 5-Phospho-alpha-D-ribose 1-diphosphate (R03348, EC 2.4.2.19). Catalysed by nicotinate-nucleotide pyrophosphorylase (carboxylating): nadC (NA23_08540).
Step 4: Nicotinate D-ribonucleotide <=> Deamino-NAD+. ATP + Nicotinate D-ribonucleotide <=> Diphosphate + Deamino-NAD+ (R03005, EC 2.7.7.18). Catalysed by nicotinate-nucleotide adenylyltransferase: nadD (NA23_00935).
Step 5: Deamino-NAD+ <=> NAD+. ATP + Deamino-NAD+ + Ammonia <=> AMP + Diphosphate + NAD+ (R00189, EC 6.3.1.5). Catalysed by NAD+ synthase: nadE (NA23_07615). Alternatively: ATP + Deamino-NAD+ + L-Glutamine + H2O <=> AMP + Diphosphate + NAD+ + L-Glutamate (R00257, EC 6.3.5.1). Catalysed by NAD+ synthase (glutamine-hydrolysing): NA23_02725.

Reaction sequence 6:
Step 1: D-Fructose 6-phosphate <=> D-Glucosamine 6-phosphate. L-Glutamine + D-Fructose 6-phosphate <=> L-Glutamate + D-Glucosamine 6-phosphate (R00768, EC 2.6.1.16). Catalysed by glutamine---fructose-6-phosphate transaminase (isomerizing): NA23_05165, glmS (NA23_05310).
Step 2: D-Glucosamine 6-phosphate <=> alpha-D-Glucosamine 1-phosphate. alpha-D-Glucosamine 1-phosphate <=> D-Glucosamine 6-phosphate (R02060, EC 5.4.2.10). Catalysed by phosphoglucosamine mutase: glmM (NA23_07235).
Step 3: alpha-D-Glucosamine 1-phosphate <=> N-Acetyl-alpha-D-glucosamine 1-phosphate. Acetyl-CoA + alpha-D-Glucosamine 1-phosphate <=> CoA + N-Acetyl-alpha-D-glucosamine 1-phosphate (R05332, EC 2.3.1.157). Catalysed by bifunctional UDP-N-acetylglucosamine pyrophosphorylase / glucosamine-1-phosphate N-acetyltransferase: glmU (NA23_04310).
Step 4: N-Acetyl-alpha-D-glucosamine 1-phosphate <=> UDP-N-acetyl-alpha-D-glucosamine. UTP + N-Acetyl-alpha-D-glucosamine 1-phosphate <=> Diphosphate + UDP-N-acetyl-alpha-D-glucosamine (R00416, EC 2.7.7.23). Catalysed by bifunctional UDP-N-acetylglucosamine pyrophosphorylase / glucosamine-1-phosphate N-acetyltransferase: glmU.
Step 5: UDP-N-acetyl-alpha-D-glucosamine <=> UDP-N-acetyl-3-(1-carboxyvinyl)-D-glucosamine. Phosphoenolpyruvate + UDP-N-acetyl-alpha-D-glucosamine <=> UDP-N-acetyl-3-(1-carboxyvinyl)-D-glucosamine + Orthophosphate (R00660, EC 2.5.1.7). Catalysed by UDP-N-acetylglucosamine 1-carboxyvinyltransferase: murA (NA23_00370).
Step 6: UDP-N-acetyl-3-(1-carboxyvinyl)-D-glucosamine <=> UDP-N-acetylmuramate. UDP-N-acetylmuramate + NAD+ <=> UDP-N-acetyl-3-(1-carboxyvinyl)-D-glucosamine + NADH + H+ (R03191, EC 1.3.1.98). Catalysed by UDP-N-acetylmuramate dehydrogenase: murB (NA23_03775). Alternatively: UDP-N-acetylmuramate + NADP+ <=> UDP-N-acetyl-3-(1-carboxyvinyl)-D-glucosamine + NADPH + H+ (R03192, EC 1.3.1.98). Catalysed by UDP-N-acetylmuramate dehydrogenase: murB.

Reaction sequence 7:
Step 1: IMP <=> Xanthosine 5'-phosphate. IMP + NAD+ + H2O <=> Xanthosine 5'-phosphate + NADH + H+ (R01130, EC 1.1.1.205). Catalysed by IMP dehydrogenase: guaB (NA23_02075).
Step 2: Xanthosine 5'-phosphate <=> GMP. ATP + Xanthosine 5'-phosphate + Ammonia <=> AMP + Diphosphate + GMP (R01230, EC 6.3.5.2). Catalysed by GMP synthase (glutamine-hydrolysing): guaA (NA23_01570). Alternatively: ATP + Xanthosine 5'-phosphate + L-Glutamine + H2O <=> AMP + Diphosphate + GMP + L-Glutamate (R01231, EC 6.3.5.2). Catalysed by GMP synthase (glutamine-hydrolysing): guaA.
Step 3: GMP <=> GDP. ATP + GMP <=> ADP + GDP (R00332, EC 2.7.4.8). Catalysed by guanylate kinase: gmk (NA23_09810).
Step 4: GDP <=> GTP. ATP + GDP <=> ADP + GTP (R00330, EC 2.7.4.6). Catalysed by nucleoside-diphosphate kinase: ndk (NA23_05650).

Reaction sequence 8:
Step 1: UMP <=> UDP. ATP + UMP <=> ADP + UDP (R00158, EC 2.7.4.22). Catalysed by uridylate kinase: pyrH (NA23_05255).
Step 2: UDP <=> UTP. ATP + UDP <=> ADP + UTP (R00156, EC 2.7.4.6). Catalysed by nucleoside-diphosphate kinase: ndk.
Step 3: UTP <=> CTP. ATP + UTP + Ammonia <=> ADP + Orthophosphate + CTP (R00571, EC 6.3.4.2). Catalysed by CTP synthase: NA23_03370. Alternatively: ATP + UTP + L-Glutamine + H2O <=> ADP + Orthophosphate + CTP + L-Glutamate (R00573, EC 6.3.4.2). Catalysed by CTP synthase: NA23_03370.
Step 4: CTP <=> CDP. ATP + CDP <=> ADP + CTP (R00570, EC 2.7.4.6). Catalysed by nucleoside-diphosphate kinase: ndk.

Reaction sequence 9:
Step 1: D-Fructose 6-phosphate + D-Glyceraldehyde 3-phosphate <=> D-Erythrose 4-phosphate + D-Xylulose 5-phosphate (R01067, EC 2.2.1.1). Catalysed by transketolase: NA23_06150, NA23_06155, NA23_09795.
Step 2: D-Erythrose 4-phosphate + D-Fructose 6-phosphate <=> Sedoheptulose 7-phosphate + D-Glyceraldehyde 3-phosphate. Sedoheptulose 7-phosphate + D-Glyceraldehyde 3-phosphate <=> D-Erythrose 4-phosphate + D-Fructose 6-phosphate (R08575, EC 2.2.1.2). Catalysed by transaldolase: fsa (NA23_09455).
Step 3: Sedoheptulose 7-phosphate + D-Glyceraldehyde 3-phosphate <=> D-Ribose 5-phosphate + D-Xylulose 5-phosphate (R01641, EC 2.2.1.1). Catalysed by transketolase: NA23_06150, NA23_06155, NA23_09795.
Step 4: D-Xylulose 5-phosphate <=> D-Ribulose 5-phosphate. D-Ribulose 5-phosphate <=> D-Xylulose 5-phosphate (R01529, EC 5.1.3.1). Catalysed by ribulose-phosphate 3-epimerase: rpe (NA23_05490).
Step 5: D-Ribulose 5-phosphate <=> D-Ribose 5-phosphate. D-Ribose 5-phosphate <=> D-Ribulose 5-phosphate (R01056, EC 5.3.1.6). Catalysed by ribose 5-phosphate isomerase B: rpiB (NA23_04920), NA23_06135.

Reaction sequence 10:
Step 1: Pantothenate <=> D-4'-Phosphopantothenate. ATP + Pantothenate <=> ADP + D-4'-Phosphopantothenate (R03018, EC 2.7.1.33). Catalysed by type III pantothenate kinase: NA23_07365.
Step 2: D-4'-Phosphopantothenate <=> (R)-4'-Phosphopantothenoyl-L-cysteine. CTP + D-4'-Phosphopantothenate + L-Cysteine <=> CMP + Diphosphate + (R)-4'-Phosphopantothenoyl-L-cysteine (R04231, EC 6.3.2.5). Catalysed by phosphopantothenoylcysteine decarboxylase / phosphopantothenate---cysteine ligase: coaBC (NA23_07545).
Step 3: (R)-4'-Phosphopantothenoyl-L-cysteine <=> Pantetheine 4'-phosphate. (R)-4'-Phosphopantothenoyl-L-cysteine <=> Pantetheine 4'-phosphate + CO2 (R03269, EC 4.1.1.36). Catalysed by phosphopantothenoylcysteine decarboxylase / phosphopantothenate---cysteine ligase: coaBC.
Step 4: Pantetheine 4'-phosphate <=> Dephospho-CoA. ATP + Pantetheine 4'-phosphate <=> Diphosphate + Dephospho-CoA (R03035, EC 2.7.7.3). Catalysed by pantetheine-phosphate adenylyltransferase: coaD (NA23_01460).
Step 5: Dephospho-CoA <=> CoA. ATP + Dephospho-CoA <=> ADP + CoA (R00130, EC 2.7.1.24). Catalysed by dephospho-CoA kinase: coaE (NA23_07605).

Reaction sequence 11:
Step 1: IMP <=> N6-(1,2-Dicarboxyethyl)-AMP. GTP + IMP + L-Aspartate <=> GDP + Orthophosphate + N6-(1,2-Dicarboxyethyl)-AMP (R01135, EC 6.3.4.4). Catalysed by adenylosuccinate synthase: NA23_08200.
Step 2: N6-(1,2-Dicarboxyethyl)-AMP <=> AMP. N6-(1,2-Dicarboxyethyl)-AMP <=> Fumarate + AMP (R01083, EC 4.3.2.2). Catalysed by adenylosuccinate lyase: purB.
Step 3: AMP <=> ADP. ATP + AMP <=> 2 ADP (R00127, EC 2.7.4.3). Catalysed by adenylate kinase: NA23_07020.
Step 4: ADP <=> ATP. ATP + NDP <=> ADP + Nucleoside triphosphate (R00331, EC 2.7.4.6). Catalysed by nucleoside-diphosphate kinase: ndk.

Reaction sequence 12:
Step 1: Tetrahydrofolate <=> 5,10-Methylenetetrahydrofolate. 5,10-Methylenetetrahydrofolate + Glycine + H2O <=> Tetrahydrofolate + L-Serine (R00945, EC 2.1.2.1). Catalysed by glycine hydroxymethyltransferase: NA23_01915.
Step 2: 5,10-Methylenetetrahydrofolate <=> 5,10-Methenyltetrahydrofolate. 5,10-Methylenetetrahydrofolate + NADP+ <=> 5,10-Methenyltetrahydrofolate + NADPH (R01220, EC 1.5.1.5). Catalysed by methylenetetrahydrofolate dehydrogenase (NADP+) / methenyltetrahydrofolate cyclohydrolase: NA23_08635.
Step 3: 5,10-Methenyltetrahydrofolate <=> 10-Formyltetrahydrofolate. 5,10-Methenyltetrahydrofolate + H2O <=> 10-Formyltetrahydrofolate + H+ (R01655, EC 3.5.4.9). Catalysed by methylenetetrahydrofolate dehydrogenase (NADP+) / methenyltetrahydrofolate cyclohydrolase: NA23_08635; methenyltetrahydrofolate cyclohydrolase: NA23_07260.
Step 4: 10-Formyltetrahydrofolate <=> Tetrahydrofolate. Tetrahydrofolate + Formate + ATP <=> ADP + Orthophosphate + 10-Formyltetrahydrofolate (R00943, EC 6.3.4.3). Catalysed by formate--tetrahydrofolate ligase: NA23_06840.

Reaction sequence 13 (genes listed for only part of it):
Step 1: L-Histidine <=> Urocanate. L-Histidine <=> Urocanate + Ammonia (R01168, EC 4.3.1.3). Catalysed by histidine ammonia-lyase: hutH (NA23_02140).
Step 2: Urocanate <=> 4-Imidazolone-5-propanoate. 4-Imidazolone-5-propanoate <=> Urocanate + H2O (R02914, EC 4.2.1.49). Catalysed by urocanate hydratase: hutU (NA23_09280).
Step 3: 4-Imidazolone-5-propanoate <=> N-Formimino-L-glutamate. 4-Imidazolone-5-propanoate + H2O <=> N-Formimino-L-glutamate (R02288, EC 3.5.2.7). Catalysed by imidazolonepropionase: hutI (NA23_00205).
Step 4: N-Formimino-L-glutamate <=> N-Formyl-L-glutamate. Reaction R02286. No gene is listed for this step.
Step 5: N-Formyl-L-glutamate <=> L-Glutamate. Reaction R00525. No gene is listed for this step.
  Alternative to steps 4-5: N-Formimino-L-glutamate <=> L-Glutamate. 5-Formiminotetrahydrofolate + L-Glutamate <=> Tetrahydrofolate + N-Formimino-L-glutamate (R02287, EC 2.1.2.5). Catalysed by glutamate formiminotransferase / 5-formyltetrahydrofolate cyclo-ligase: ftcD (NA23_05005).

Reaction sequence 14:
Step 1: Glycine + Lipoylprotein <=> [Protein]-S8-aminomethyldihydrolipoyllysine + CO2 (R03425, EC 1.4.4.2). Catalysed by glycine cleavage system P protein (glycine dehydrogenase) subunit 1: gcvPA (NA23_05435); glycine cleavage system P protein (glycine dehydrogenase) subunit 2: gcvPB (NA23_05430).
Step 2: [Protein]-S8-aminomethyldihydrolipoyllysine + Tetrahydrofolate <=> Dihydrolipoylprotein + 5,10-Methylenetetrahydrofolate + Ammonia (R04125, EC 2.1.2.10). Catalysed by glycine cleavage system T protein (aminomethyltransferase): gcvT (NA23_05440).
Step 3: Dihydrolipoylprotein <=> Lipoylprotein. Dihydrolipoylprotein + NAD+ <=> Lipoylprotein + NADH + H+ (R03815, EC 1.8.1.4). Catalysed by dihydrolipoyl dehydrogenase: lpdA (NA23_03995).
Step 4: From the substrate of step 2: Glycine + Tetrahydrofolate <=> Ammonia + 5,10-Methylenetetrahydrofolate. Glycine + Tetrahydrofolate + NAD+ <=> 5,10-Methylenetetrahydrofolate + Ammonia + CO2 + NADH + H+ (R01221, EC 1.4.1.27). Catalysed by glycine cleavage system P protein (glycine dehydrogenase) subunit 1: gcvPA; glycine cleavage system P protein (glycine dehydrogenase) subunit 2: gcvPB; dihydrolipoyl dehydrogenase: lpdA; glycine cleavage system T protein (aminomethyltransferase): gcvT; glycine cleavage system H protein: gcvH (NA23_06365).

Reaction sequence 15:
Step 1: D-Galactose <=> alpha-D-Galactose (R10619, EC 5.1.3.3). Catalysed by aldose 1-epimerase: NA23_09545.
Step 2: alpha-D-Galactose <=> alpha-D-Galactose 1-phosphate. ATP + alpha-D-Galactose <=> ADP + alpha-D-Galactose 1-phosphate (R01092, EC 2.7.1.6). Catalysed by galactokinase: NA23_04140.
Step 3: alpha-D-Galactose 1-phosphate + UDP-glucose <=> UDP-alpha-D-galactose + D-Glucose 1-phosphate. UDP-glucose + alpha-D-Galactose 1-phosphate <=> D-Glucose 1-phosphate + UDP-alpha-D-galactose (R00955, EC 2.7.7.12). Catalysed by UDPglucose--hexose-1-phosphate uridylyltransferase: galT (NA23_02605), galT (NA23_04145).
Step 4: UDP-alpha-D-galactose <=> UDP-glucose. UDP-glucose <=> UDP-alpha-D-galactose (R00291, EC 5.1.3.2). Catalysed by UDP-glucose 4-epimerase: NA23_02220, galE (NA23_07465).

Reaction sequence 16:
Step 1: UDP-N-acetyl-alpha-D-glucosamine <=> UDP-2-acetamido-2,6-dideoxy-beta-L-arabino-hexos-4-ulose. UDP-N-acetyl-alpha-D-glucosamine <=> UDP-2-acetamido-2,6-dideoxy-beta-L-arabino-hexos-4-ulose + H2O (R09697, EC 4.2.1.115). Catalysed by UDP-N-acetylglucosamine 4,6-dehydratase: NA23_00515.
Step 2: UDP-2-acetamido-2,6-dideoxy-beta-L-arabino-hexos-4-ulose <=> UDP-2-acetamido-2,6-dideoxy-beta-L-lyxo-4-hexulose (R12553, EC 1.1.1.367). Catalysed by UDP-2-acetamido-2,6-beta-L-arabino-hexul-4-ose reductase: NA23_00520.
Step 3: UDP-2-acetamido-2,6-dideoxy-beta-L-lyxo-4-hexulose <=> UDP-2-acetamido-2,6-dideoxy-beta-L-talose. UDP-2-acetamido-2,6-dideoxy-beta-L-lyxo-4-hexulose + NADPH + H+ <=> UDP-2-acetamido-2,6-dideoxy-beta-L-talose + NADP+ (R12552, EC 1.1.1.367). Catalysed by UDP-2-acetamido-2,6-beta-L-arabino-hexul-4-ose reductase: NA23_00520.
Step 4: UDP-2-acetamido-2,6-dideoxy-beta-L-talose <=> UDP-N-acetyl-beta-L-fucosamine (R10676, EC 5.1.3.28). Catalysed by UDP-N-acetyl-L-fucosamine synthase: wecB (NA23_00525).

Reaction sequence 17:
Step 1: L-Glutamate <=> L-Glutamyl 5-phosphate. ATP + L-Glutamate <=> ADP + L-Glutamyl 5-phosphate (R00239, EC 2.7.2.11). Catalysed by glutamate 5-kinase: proB (NA23_10080).
Step 2: L-Glutamyl 5-phosphate <=> L-Glutamate 5-semialdehyde. L-Glutamate 5-semialdehyde + Orthophosphate + NADP+ <=> L-Glutamyl 5-phosphate + NADPH + H+ (R03313, EC 1.2.1.41). Catalysed by glutamate-5-semialdehyde dehydrogenase: NA23_10075.
Step 3: L-Glutamate 5-semialdehyde <=> (S)-1-Pyrroline-5-carboxylate. L-Glutamate 5-semialdehyde <=> (S)-1-Pyrroline-5-carboxylate + H2O (R03314). Non-enzymatic.
Step 4: (S)-1-Pyrroline-5-carboxylate <=> L-Proline. L-Proline + NADP+ <=> (S)-1-Pyrroline-5-carboxylate + NADPH + H+ (R01251, EC 1.5.1.2). Catalysed by pyrroline-5-carboxylate reductase: proC (NA23_10085).

Reaction sequence 18 (genes listed for only part of it):
Step 1: Pyruvate + Thiamin diphosphate => 2-(alpha-Hydroxyethyl)thiamine diphosphate. Reaction R00014. No gene is listed for this step.
Step 2: 2-(alpha-Hydroxyethyl)thiamine diphosphate + Enzyme N6-(lipoyl)lysine => [Dihydrolipoyllysine-residue acetyltransferase] S-acetyldihydrolipoyllysine + Thiamin diphosphate. Reaction R03270. No gene is listed for this step.

This pathway is Metabolic pathways - Fervidobacterium islandicum.
KEGG pathway fia01100
Class: Pathway map
